Biosynthesis of amino acids - Bifidobacterium catenulatum DSM 16992 = JCM 1194 = LMG 11043
KEGG pathway bcat01230
Organism: Bifidobacterium catenulatum DSM 16992 = JCM 1194 = LMG 11043 (Prokaryotes > Bacteria > Actinomycetota > Bifidobacterium)
Derived from the reference map by orthology, which does not show that the pathway is active here.
Only part of this genome's gene assignments is listed here.
Class: Pathway map

Valine/isoleucine biosynthesis, pyruvate => valine / 2-oxobutanoate => isoleucine (module M00019, complete in this genome)
Step 1: Pyruvate => (S)-2-Acetolactate. (S)-2-Acetolactate + CO2 <=> 2 Pyruvate (R00226, EC 2.2.1.6). Catalysed by acetolactate synthase I/II/III large subunit: BBCT_0198; acetolactate synthase I/III small subunit: BBCT_0197.
Step 2: (S)-2-Acetolactate <=> 3-Hydroxy-3-methyl-2-oxobutanoic acid (R05071, EC 1.1.1.86). Catalysed by ketol-acid reductoisomerase: BBCT_0063, BBCT_0064.
Step 3: 3-Hydroxy-3-methyl-2-oxobutanoic acid => (R)-2,3-Dihydroxy-3-methylbutanoate. (R)-2,3-Dihydroxy-3-methylbutanoate + NADP+ <=> 3-Hydroxy-3-methyl-2-oxobutanoic acid + NADPH + H+ (R04440, EC 1.1.1.86). Catalysed by ketol-acid reductoisomerase: BBCT_0063, BBCT_0064.
- Alternative to steps 2-3: (S)-2-Acetolactate => (R)-2,3-Dihydroxy-3-methylbutanoate. (R)-2,3-Dihydroxy-3-methylbutanoate + NADP+ <=> (S)-2-Acetolactate + NADPH + H+ (R04439, EC 1.1.1.86). Catalysed by ketol-acid reductoisomerase: BBCT_0063, BBCT_0064.
Step 4: (R)-2,3-Dihydroxy-3-methylbutanoate => 3-Methyl-2-oxobutanoic acid. (R)-2,3-Dihydroxy-3-methylbutanoate <=> 3-Methyl-2-oxobutanoic acid + H2O (R04441, EC 4.2.1.9). Catalysed by dihydroxy-acid dehydratase: BBCT_0541.
Step 5: 3-Methyl-2-oxobutanoic acid <=> L-Valine. L-Valine + 2-Oxoglutarate <=> 3-Methyl-2-oxobutanoic acid + L-Glutamate (R01214, EC 2.6.1.42). Catalysed by branched-chain amino acid aminotransferase: BBCT_0790.
Step 6: New starting compound: 2-Oxobutanoate => (S)-2-Aceto-2-hydroxybutanoate. Pyruvate + 2-Oxobutanoate <=> (S)-2-Aceto-2-hydroxybutanoate + CO2 (R08648, EC 2.2.1.6). Catalysed by acetolactate synthase I/II/III large subunit: BBCT_0198; acetolactate synthase I/III small subunit: BBCT_0197.
Step 7: (S)-2-Aceto-2-hydroxybutanoate <=> (R)-3-Hydroxy-3-methyl-2-oxopentanoate (R05069, EC 1.1.1.86). Catalysed by ketol-acid reductoisomerase: BBCT_0063, BBCT_0064.
Step 8: (R)-3-Hydroxy-3-methyl-2-oxopentanoate => (R)-2,3-Dihydroxy-3-methylpentanoate. (R)-2,3-Dihydroxy-3-methylpentanoate + NADP+ <=> (R)-3-Hydroxy-3-methyl-2-oxopentanoate + NADPH + H+ (R05068, EC 1.1.1.86). Catalysed by ketol-acid reductoisomerase: BBCT_0063, BBCT_0064.
Step 9: (R)-2,3-Dihydroxy-3-methylpentanoate => (S)-3-Methyl-2-oxopentanoic acid. (R)-2,3-Dihydroxy-3-methylpentanoate <=> (S)-3-Methyl-2-oxopentanoic acid + H2O (R05070, EC 4.2.1.9). Catalysed by dihydroxy-acid dehydratase: BBCT_0541.
Step 10: (S)-3-Methyl-2-oxopentanoic acid <=> L-Isoleucine. L-Isoleucine + 2-Oxoglutarate <=> (S)-3-Methyl-2-oxopentanoic acid + L-Glutamate (R02199, EC 2.6.1.42). Catalysed by branched-chain amino acid aminotransferase: BBCT_0790.

Lysine biosynthesis, succinyl-DAP pathway, aspartate => lysine (module M00016, complete in this genome)
Step 1: L-Aspartate => 4-Phospho-L-aspartate. ATP + L-Aspartate <=> ADP + 4-Phospho-L-aspartate (R00480, EC 2.7.2.4). Catalysed by aspartate kinase: BBCT_0134.
Step 2: 4-Phospho-L-aspartate => L-Aspartate 4-semialdehyde. L-Aspartate 4-semialdehyde + Orthophosphate + NADP+ <=> 4-Phospho-L-aspartate + NADPH + H+ (R02291, EC 1.2.1.11). Catalysed by aspartate-semialdehyde dehydrogenase: BBCT_0136.
Step 3: L-Aspartate 4-semialdehyde => (2S,4S)-4-Hydroxy-2,3,4,5-tetrahydrodipicolinate. L-Aspartate 4-semialdehyde + Pyruvate <=> (2S,4S)-4-Hydroxy-2,3,4,5-tetrahydrodipicolinate + H2O (R10147, EC 4.3.3.7). Catalysed by 4-hydroxy-tetrahydrodipicolinate synthase: BBCT_1341.
Step 4: (2S,4S)-4-Hydroxy-2,3,4,5-tetrahydrodipicolinate => 2,3,4,5-Tetrahydrodipicolinate. 2,3,4,5-Tetrahydrodipicolinate + NAD+ + H2O <=> (2S,4S)-4-Hydroxy-2,3,4,5-tetrahydrodipicolinate + NADH + H+ (R04198, EC 1.17.1.8). Catalysed by 4-hydroxy-tetrahydrodipicolinate reductase: BBCT_1343. Alternatively: 2,3,4,5-Tetrahydrodipicolinate + NADP+ + H2O <=> (2S,4S)-4-Hydroxy-2,3,4,5-tetrahydrodipicolinate + NADPH + H+ (R04199, EC 1.17.1.8). Catalysed by 4-hydroxy-tetrahydrodipicolinate reductase: BBCT_1343.
Step 5: 2,3,4,5-Tetrahydrodipicolinate => N-Succinyl-2-L-amino-6-oxoheptanedioate. Succinyl-CoA + 2,3,4,5-Tetrahydrodipicolinate + H2O <=> CoA + N-Succinyl-2-L-amino-6-oxoheptanedioate (R04365, EC 2.3.1.117). Catalysed by 2,3,4,5-tetrahydropyridine-2,6-dicarboxylate N-succinyltransferase: BBCT_0442.
Step 6: N-Succinyl-2-L-amino-6-oxoheptanedioate => N-Succinyl-LL-2,6-diaminoheptanedioate. N-Succinyl-LL-2,6-diaminoheptanedioate + 2-Oxoglutarate <=> N-Succinyl-2-L-amino-6-oxoheptanedioate + L-Glutamate (R04475, EC 2.6.1.17). Catalysed by acetylornithine/N-succinyldiaminopimelate aminotransferase: BBCT_1035.
Step 7: N-Succinyl-LL-2,6-diaminoheptanedioate => LL-2,6-Diaminoheptanedioate. N-Succinyl-LL-2,6-diaminoheptanedioate + H2O <=> Succinate + LL-2,6-Diaminoheptanedioate (R02734, EC 3.5.1.18). Catalysed by succinyl-diaminopimelate desuccinylase: BBCT_0222.
Step 8: LL-2,6-Diaminoheptanedioate <=> meso-2,6-Diaminoheptanedioate (R02735, EC 5.1.1.7). Catalysed by diaminopimelate epimerase: BBCT_1269.
Step 9: meso-2,6-Diaminoheptanedioate => L-Lysine. meso-2,6-Diaminoheptanedioate <=> L-Lysine + CO2 (R00451, EC 4.1.1.20). Catalysed by diaminopimelate decarboxylase: BBCT_1461.

Methionine biosynthesis, aspartate => homoserine => methionine (module M00017, complete in this genome)
Step 1: L-Aspartate => 4-Phospho-L-aspartate. Reaction R00480 (BBCT_0134), as in step 1 of module M00016.
Step 2: 4-Phospho-L-aspartate => L-Aspartate 4-semialdehyde. Reaction R02291 (BBCT_0136), as in step 2 of module M00016.
Step 3: L-Aspartate 4-semialdehyde => L-Homoserine. L-Homoserine + NAD+ <=> L-Aspartate 4-semialdehyde + NADH + H+ (R01773, EC 1.1.1.3). Catalysed by homoserine dehydrogenase: BBCT_1460. Alternatively: L-Homoserine + NADP+ <=> L-Aspartate 4-semialdehyde + NADPH + H+ (R01775, EC 1.1.1.3). Catalysed by homoserine dehydrogenase: BBCT_1460.
Step 4: L-Homoserine => O-Succinyl-L-homoserine. Succinyl-CoA + L-Homoserine <=> CoA + O-Succinyl-L-homoserine (R01777, EC 2.3.1.46). Catalysed by homoserine O-succinyltransferase/O-acetyltransferase: BBCT_1479.
Step 5: O-Succinyl-L-homoserine => L-Cystathionine. O-Succinyl-L-homoserine + L-Cysteine <=> L-Cystathionine + Succinate (R03260, EC 2.5.1.48). Catalysed by cystathionine gamma-synthase: BBCT_0474.
Step 6: From the product of step 3: L-Homoserine => O-Phospho-L-homoserine. ATP + L-Homoserine <=> ADP + O-Phospho-L-homoserine (R01771, EC 2.7.1.39). Catalysed by homoserine kinase: BBCT_1459.
Step 7: O-Phospho-L-homoserine => L-Cystathionine. Reaction R13363.
Step 8: L-Cystathionine => L-Homocysteine. L-Cystathionine + H2O <=> L-Homocysteine + Ammonia + Pyruvate (R01286, EC 4.4.1.13). Catalysed by cysteine-S-conjugate beta-lyase: BBCT_0660, BBCT_1276.
Step 9: L-Homocysteine => L-Methionine. 5-Methyltetrahydropteroyltri-L-glutamate + L-Homocysteine <=> Tetrahydropteroyltri-L-glutamate + L-Methionine (R04405, EC 2.1.1.14). Catalysed by 5-methyltetrahydropteroyltriglutamate--homocysteine methyltransferase: BBCT_0859.

Glycolysis, core module involving three-carbon compounds (module M00002, complete in this genome)
Step 1: Glycerone phosphate <=> D-Glyceraldehyde 3-phosphate. D-Glyceraldehyde 3-phosphate <=> Glycerone phosphate (R01015, EC 5.3.1.1). Catalysed by triosephosphate isomerase (TIM): BBCT_0936.
Step 2: D-Glyceraldehyde 3-phosphate <=> 3-Phospho-D-glyceroyl phosphate. D-Glyceraldehyde 3-phosphate + Orthophosphate + NAD+ <=> 3-Phospho-D-glyceroyl phosphate + NADH + H+ (R01061, EC 1.2.1.12). Catalysed by glyceraldehyde 3-phosphate dehydrogenase (phosphorylating): BBCT_1189.
Step 3: 3-Phospho-D-glyceroyl phosphate <=> 3-Phospho-D-glycerate. ATP + 3-Phospho-D-glycerate <=> ADP + 3-Phospho-D-glyceroyl phosphate (R01512, EC 2.7.2.3). Catalysed by phosphoglycerate kinase: BBCT_0935.
Step 4: 3-Phospho-D-glycerate <=> 2-Phospho-D-glycerate. 2-Phospho-D-glycerate <=> 3-Phospho-D-glycerate (R01518, EC 5.4.2.11). Catalysed by 2,3-bisphosphoglycerate-dependent phosphoglycerate mutase: BBCT_0367, BBCT_0896.
Step 5: 2-Phospho-D-glycerate <=> Phosphoenolpyruvate. 2-Phospho-D-glycerate <=> Phosphoenolpyruvate + H2O (R00658, EC 4.2.1.11). Catalysed by enolase 1/2/3: BBCT_0670.
Step 6: Phosphoenolpyruvate => Pyruvate. ATP + Pyruvate <=> ADP + Phosphoenolpyruvate (R00200, EC 2.7.1.40). Catalysed by pyruvate kinase: BBCT_0705.

Ornithine biosynthesis, glutamate => ornithine (module M00028, complete in this genome)
Step 1: L-Glutamate => N-Acetyl-L-glutamate. Acetyl-CoA + L-Glutamate <=> CoA + N-Acetyl-L-glutamate (R00259, EC 2.3.1.1). Catalysed by glutamate N-acetyltransferase / amino-acid N-acetyltransferase: BBCT_1037; N-acetylglutamate synthase: BBCT_1674.
Step 2: N-Acetyl-L-glutamate => N-Acetyl-L-glutamate 5-phosphate. ATP + N-Acetyl-L-glutamate <=> ADP + N-Acetyl-L-glutamate 5-phosphate (R02649, EC 2.7.2.8). Catalysed by acetylglutamate kinase: BBCT_1036.
Step 3: N-Acetyl-L-glutamate 5-phosphate => N-Acetyl-L-glutamate 5-semialdehyde. N-Acetyl-L-glutamate 5-semialdehyde + Orthophosphate + NADP+ <=> N-Acetyl-L-glutamate 5-phosphate + NADPH + H+ (R03443, EC 1.2.1.38). Catalysed by N-acetyl-gamma-glutamyl-phosphate reductase: BBCT_1038.
Step 4: N-Acetyl-L-glutamate 5-semialdehyde => N-Acetylornithine. N-Acetylornithine + 2-Oxoglutarate <=> N-Acetyl-L-glutamate 5-semialdehyde + L-Glutamate (R02283, EC 2.6.1.11). Catalysed by acetylornithine/N-succinyldiaminopimelate aminotransferase: BBCT_1035.
Step 5: N-Acetylornithine => L-Ornithine. N-Acetylornithine + L-Glutamate <=> L-Ornithine + N-Acetyl-L-glutamate (R02282, EC 2.3.1.35). Catalysed by glutamate N-acetyltransferase / amino-acid N-acetyltransferase: BBCT_1037.

Pentose phosphate pathway, non-oxidative phase, fructose-6P => ribose-5P (module M00007, complete in this genome)
Step 1: D-Fructose 6-phosphate + D-Glyceraldehyde 3-phosphate <=> D-Erythrose 4-phosphate + D-Xylulose 5-phosphate (R01067, EC 2.2.1.1). Catalysed by transketolase: BBCT_0942.
Step 2: D-Erythrose 4-phosphate + D-Fructose 6-phosphate <=> Sedoheptulose 7-phosphate + D-Glyceraldehyde 3-phosphate. Sedoheptulose 7-phosphate + D-Glyceraldehyde 3-phosphate <=> D-Erythrose 4-phosphate + D-Fructose 6-phosphate (R08575, EC 2.2.1.2). Catalysed by transaldolase: BBCT_0941.
Step 3: Sedoheptulose 7-phosphate + D-Glyceraldehyde 3-phosphate <=> D-Ribose 5-phosphate + D-Xylulose 5-phosphate (R01641, EC 2.2.1.1). Catalysed by transketolase: BBCT_0942.
Step 4: D-Xylulose 5-phosphate <=> D-Ribulose 5-phosphate. D-Ribulose 5-phosphate <=> D-Xylulose 5-phosphate (R01529, EC 5.1.3.1). Catalysed by ribulose-phosphate 3-epimerase: BBCT_0981.
Step 5: D-Ribulose 5-phosphate <=> D-Ribose 5-phosphate. D-Ribose 5-phosphate <=> D-Ribulose 5-phosphate (R01056, EC 5.3.1.6). Catalysed by ribose 5-phosphate isomerase A: BBCT_0347.

Serine biosynthesis, glycerate-3P => serine (module M00020, complete in this genome)
Step 1: 3-Phospho-D-glycerate <=> 3-Phosphonooxypyruvate. 3-Phospho-D-glycerate + NAD+ <=> 3-Phosphonooxypyruvate + NADH + H+ (R01513, EC 1.1.1.95). Catalysed by D-3-phosphoglycerate dehydrogenase / 2-oxoglutarate reductase: BBCT_1218.
Step 2: 3-Phosphonooxypyruvate <=> O-Phospho-L-serine. O-Phospho-L-serine + 2-Oxoglutarate <=> 3-Phosphonooxypyruvate + L-Glutamate (R04173, EC 2.6.1.52). Catalysed by phosphoserine aminotransferase: BBCT_0372.
Step 3: O-Phospho-L-serine => L-Serine. O-Phospho-L-serine + H2O <=> L-Serine + Orthophosphate (R00582, EC 3.1.3.3). Catalysed by phosphoserine phosphatase: BBCT_0547.

Citrate cycle, first carbon oxidation, oxaloacetate => 2-oxoglutarate (module M00010, complete in this genome)
Step 1: Oxaloacetate + Acetyl-CoA => Citrate. Citrate + CoA <=> Acetyl-CoA + H2O + Oxaloacetate (R00351, EC 2.3.3.1). Catalysed by citrate synthase: BBCT_0441.
Step 2: Citrate => Isocitrate. Citrate <=> cis-Aconitate + H2O (R01325, EC 4.2.1.3). Catalysed by aconitate hydratase: BBCT_1161. Then: Isocitrate <=> cis-Aconitate + H2O (R01900, EC 4.2.1.3). Catalysed by aconitate hydratase: BBCT_1161. Alternatively: Citrate <=> Isocitrate (R01324, EC 4.2.1.3). Catalysed by aconitate hydratase: BBCT_1161.
Step 3: Isocitrate => 2-Oxoglutarate. Isocitrate + NADP+ <=> Oxalosuccinate + NADPH + H+ (R01899, EC 1.1.1.42). Catalysed by isocitrate dehydrogenase: BBCT_0884. Then: Oxalosuccinate <=> 2-Oxoglutarate + CO2 (R00268, EC 1.1.1.42). Catalysed by isocitrate dehydrogenase: BBCT_0884. Alternatively: Isocitrate + NADP+ <=> 2-Oxoglutarate + CO2 + NADPH + H+ (R00267, EC 1.1.1.42). Catalysed by isocitrate dehydrogenase: BBCT_0884.

Proline biosynthesis, glutamate => proline (module M00015, complete in this genome)
Step 1: L-Glutamate => L-Glutamyl 5-phosphate. ATP + L-Glutamate <=> ADP + L-Glutamyl 5-phosphate (R00239, EC 2.7.2.11). Catalysed by glutamate 5-kinase: BBCT_0227.
Step 2: L-Glutamyl 5-phosphate => L-Glutamate 5-semialdehyde. L-Glutamate 5-semialdehyde + Orthophosphate + NADP+ <=> L-Glutamyl 5-phosphate + NADPH + H+ (R03313, EC 1.2.1.41). Catalysed by glutamate-5-semialdehyde dehydrogenase: BBCT_1001.
Step 3: L-Glutamate 5-semialdehyde => (S)-1-Pyrroline-5-carboxylate. L-Glutamate 5-semialdehyde <=> (S)-1-Pyrroline-5-carboxylate + H2O (R03314). Non-enzymatic.
Step 4: (S)-1-Pyrroline-5-carboxylate => L-Proline. L-Proline + NADP+ <=> (S)-1-Pyrroline-5-carboxylate + NADPH + H+ (R01251, EC 1.5.1.2). Catalysed by pyrroline-5-carboxylate reductase: BBCT_0613.

Arginine biosynthesis, ornithine => arginine (module M00844, complete in this genome)
Step 1: Carbamoyl phosphate + L-Ornithine => L-Citrulline. Carbamoyl phosphate + L-Ornithine <=> Orthophosphate + L-Citrulline (R01398, EC 2.1.3.3). Catalysed by ornithine carbamoyltransferase: BBCT_1034.
Step 2: L-Citrulline + L-Aspartate => N-(L-Arginino)succinate. ATP + L-Citrulline + L-Aspartate <=> AMP + Diphosphate + N-(L-Arginino)succinate (R01954, EC 6.3.4.5). Catalysed by argininosuccinate synthase: BBCT_1032.
Step 3: N-(L-Arginino)succinate => L-Arginine + Fumarate. N-(L-Arginino)succinate <=> Fumarate + L-Arginine (R01086, EC 4.3.2.1). Catalysed by argininosuccinate lyase: BBCT_1031.

Histidine biosynthesis, PRPP => histidine (module M00026, partly present)
Step 1: 5-Phospho-alpha-D-ribose 1-diphosphate => 1-(5-Phospho-D-ribosyl)-ATP. 1-(5-Phospho-D-ribosyl)-ATP + Diphosphate <=> ATP + 5-Phospho-alpha-D-ribose 1-diphosphate (R01071, EC 2.4.2.17). Catalysed by ATP phosphoribosyltransferase: BBCT_0979.
Step 2: 1-(5-Phospho-D-ribosyl)-ATP => Phosphoribosyl-AMP. 1-(5-Phospho-D-ribosyl)-ATP + H2O <=> Phosphoribosyl-AMP + Diphosphate (R04035, EC 3.6.1.31). Catalysed by phosphoribosyl-ATP pyrophosphohydrolase: BBCT_0980.
Step 3: Phosphoribosyl-AMP => 5-(5-Phospho-D-ribosylaminoformimino)-1-(5-phosphoribosyl)-imidazole-4-carboxamide. Phosphoribosyl-AMP + H2O <=> 5-(5-Phospho-D-ribosylaminoformimino)-1-(5-phosphoribosyl)-imidazole-4-carboxamide (R04037, EC 3.5.4.19). Catalysed by phosphoribosyl-AMP cyclohydrolase: BBCT_0986.
Step 4: 5-(5-Phospho-D-ribosylaminoformimino)-1-(5-phosphoribosyl)-imidazole-4-carboxamide <=> N-(5'-Phospho-D-1'-ribulosylformimino)-5-amino-1-(5''-phospho-D-ribosyl)-4-imidazolecarboxamide (R04640, EC 5.3.1.16). Catalysed by phosphoribosyl isomerase A: BBCT_1229.
Step 5: N-(5'-Phospho-D-1'-ribulosylformimino)-5-amino-1-(5''-phospho-D-ribosyl)-4-imidazolecarboxamide => D-erythro-1-(Imidazol-4-yl)glycerol 3-phosphate. N-(5'-Phospho-D-1'-ribulosylformimino)-5-amino-1-(5''-phospho-D-ribosyl)-4-imidazolecarboxamide + L-Glutamine <=> D-erythro-1-(Imidazol-4-yl)glycerol 3-phosphate + 1-(5'-Phosphoribosyl)-5-amino-4-imidazolecarboxamide + L-Glutamate (R04558, EC 4.3.2.10). Catalysed by imidazole glycerol-phosphate synthase subunit HisF: BBCT_0987; imidazole glycerol-phosphate synthase subunit HisH: BBCT_1230.
Step 6: D-erythro-1-(Imidazol-4-yl)glycerol 3-phosphate => 3-(Imidazol-4-yl)-2-oxopropyl phosphate. D-erythro-1-(Imidazol-4-yl)glycerol 3-phosphate <=> 3-(Imidazol-4-yl)-2-oxopropyl phosphate + H2O (R03457, EC 4.2.1.19). Catalysed by imidazoleglycerol-phosphate dehydratase: BBCT_1232.
Step 7: 3-(Imidazol-4-yl)-2-oxopropyl phosphate => L-Histidinol phosphate. L-Histidinol phosphate + 2-Oxoglutarate <=> 3-(Imidazol-4-yl)-2-oxopropyl phosphate + L-Glutamate (R03243, EC 2.6.1.9). Catalysed by histidinol-phosphate aminotransferase: BBCT_1233.
Step 8: L-Histidinol phosphate => L-Histidinol. Reaction R03013.
Step 9: L-Histidinol => L-Histidinal. L-Histidinol + NAD+ <=> L-Histidinal + NADH + H+ (R03012, EC 1.1.1.23). Catalysed by histidinol dehydrogenase: BBCT_1234.
Step 10: L-Histidinal => L-Histidine. L-Histidinal + H2O + NAD+ <=> L-Histidine + NADH + H+ (R01163, EC 1.1.1.23). Catalysed by histidinol dehydrogenase: BBCT_1234.

Shikimate pathway, phosphoenolpyruvate + erythrose-4P => chorismate (module M00022, partly present)
Step 1: Phosphoenolpyruvate + D-Erythrose 4-phosphate => 2-Dehydro-3-deoxy-D-arabino-heptonate 7-phosphate. Phosphoenolpyruvate + D-Erythrose 4-phosphate + H2O <=> 2-Dehydro-3-deoxy-D-arabino-heptonate 7-phosphate + Orthophosphate (R01826, EC 2.5.1.54). Catalysed by 3-deoxy-7-phosphoheptulonate synthase: BBCT_0254, BBCT_0255.
Step 2: 2-Dehydro-3-deoxy-D-arabino-heptonate 7-phosphate => 3-Dehydroquinate. 2-Dehydro-3-deoxy-D-arabino-heptonate 7-phosphate <=> 3-Dehydroquinate + Orthophosphate (R03083, EC 4.2.3.4). Catalysed by shikimate kinase / 3-dehydroquinate synthase: BBCT_0752.
Step 3: 3-Dehydroquinate => 3-Dehydroshikimate. 3-Dehydroquinate <=> 3-Dehydroshikimate + H2O (R03084, EC 4.2.1.10). Catalysed by 3-dehydroquinate dehydratase II: BBCT_0753.
Step 4: 3-Dehydroshikimate => Shikimate. Reaction R02413.
Step 5: Shikimate => Shikimate 3-phosphate. ATP + Shikimate <=> ADP + Shikimate 3-phosphate (R02412, EC 2.7.1.71). Catalysed by shikimate kinase / 3-dehydroquinate synthase: BBCT_0752.
Step 6: Shikimate 3-phosphate => 5-O-(1-Carboxyvinyl)-3-phosphoshikimate. Phosphoenolpyruvate + Shikimate 3-phosphate <=> Orthophosphate + 5-O-(1-Carboxyvinyl)-3-phosphoshikimate (R03460, EC 2.5.1.19). Catalysed by 3-phosphoshikimate 1-carboxyvinyltransferase: BBCT_0727.
Step 7: 5-O-(1-Carboxyvinyl)-3-phosphoshikimate => Chorismate. 5-O-(1-Carboxyvinyl)-3-phosphoshikimate <=> Chorismate + Orthophosphate (R01714, EC 4.2.3.5). Catalysed by chorismate synthase: BBCT_0751.

Phenylalanine biosynthesis, chorismate => phenylpyruvate => phenylalanine (module M00024, partly present)
Step 1: Chorismate <=> Prephenate (R01715, EC 5.4.99.5). Catalysed by chorismate mutase: BBCT_1511; chorismate mutase / prephenate dehydratase: BBCT_1175.
Step 2: Prephenate => Phenylpyruvate. Prephenate <=> Phenylpyruvate + H2O + CO2 (R01373, EC 4.2.1.51). Catalysed by chorismate mutase / prephenate dehydratase: BBCT_1175.
Step 3: Phenylpyruvate => L-Phenylalanine. L-Phenylalanine + 2-Oxoglutarate <=> Phenylpyruvate + L-Glutamate (R00694, EC 2.6.1.1, 2.6.1.9). Catalysed by aspartate aminotransferase: BBCT_0228; histidinol-phosphate aminotransferase: BBCT_1233; aspartate aminotransferase: BBCT_0174.

Tyrosine biosynthesis, chorismate => HPP => tyrosine (module M00025, partly present)
Step 1: Chorismate => Prephenate. Reaction R01715 (BBCT_1511, BBCT_1175), as in step 1 of module M00024.
Step 2: Prephenate => 3-(4-Hydroxyphenyl)pyruvate. Prephenate + NAD+ <=> 3-(4-Hydroxyphenyl)pyruvate + CO2 + NADH + H+ (R01728, EC 1.3.1.12). Catalysed by prephenate dehydrogenase: BBCT_1174.
Step 3: 3-(4-Hydroxyphenyl)pyruvate => L-Tyrosine. L-Tyrosine + 2-Oxoglutarate <=> 3-(4-Hydroxyphenyl)pyruvate + L-Glutamate (R00734, EC 2.6.1.1, 2.6.1.9). Catalysed by aspartate aminotransferase: BBCT_0228; histidinol-phosphate aminotransferase: BBCT_1233; aspartate aminotransferase: BBCT_0174.

Isoleucine biosynthesis, pyruvate => 2-oxobutanoate (module M00535, partly present)
Step 1: Pyruvate => (R)-2-Methylmalate. Reaction R07399.
Step 2: (R)-2-Methylmalate => 2-Methylmaleate. (R)-2-Methylmalate <=> 2-Methylmaleate + H2O (R03896, EC 4.2.1.35). Catalysed by 3-isopropylmalate/(R)-2-methylmalate dehydratase large subunit: BBCT_0161; 3-isopropylmalate/(R)-2-methylmalate dehydratase small subunit: BBCT_0162.
Step 3: 2-Methylmaleate => D-erythro-3-Methylmalate. 2-Methylmaleate + H2O <=> D-erythro-3-Methylmalate (R03898, EC 4.2.1.35). Catalysed by 3-isopropylmalate/(R)-2-methylmalate dehydratase large subunit: BBCT_0161; 3-isopropylmalate/(R)-2-methylmalate dehydratase small subunit: BBCT_0162.
Step 4: D-erythro-3-Methylmalate => 2-Oxobutanoate. 2-Oxobutanoate + CO2 + NADH + H+ <=> D-erythro-3-Methylmalate + NAD+ (R00994, EC 1.1.1.85). Catalysed by 3-isopropylmalate dehydrogenase: BBCT_1370.

Cysteine biosynthesis, methionine => cysteine (module M00609, partly present)
Step 1: L-Methionine => S-Adenosyl-L-methionine. Orthophosphate + Diphosphate + S-Adenosyl-L-methionine <=> ATP + L-Methionine + H2O (R00177, EC 2.5.1.6). Catalysed by S-adenosylmethionine synthetase: BBCT_0543.
Step 2: S-Adenosyl-L-methionine => S-Adenosyl-L-homocysteine. Reaction R10404.
Step 3: S-Adenosyl-L-homocysteine => S-Ribosyl-L-homocysteine. S-Adenosyl-L-homocysteine + H2O <=> S-Ribosyl-L-homocysteine + Adenine (R00194, EC 3.2.2.9). Catalysed by adenosylhomocysteine nucleosidase: BBCT_0256.
Step 4: S-Ribosyl-L-homocysteine => L-Homocysteine. S-Ribosyl-L-homocysteine <=> (S)-4,5-Dihydroxypentane-2,3-dione + L-Homocysteine (R01291, EC 4.4.1.21). Catalysed by S-ribosylhomocysteine lyase: BBCT_0476.
Step 5: L-Homocysteine => L-Cystathionine. Reaction R10305.
Step 6: L-Cystathionine => L-Cysteine. Reaction R01001.

Further reactions
- L-Threonine => 2-Oxobutanoate. L-Threonine <=> 2-Oxobutanoate + Ammonia (R00996, EC 4.3.1.19). Catalysed by threonine dehydratase: BBCT_1637.
- Chorismate => Anthranilate. Chorismate + Ammonia <=> Anthranilate + Pyruvate + H2O (R00985, EC 4.1.3.27). Catalysed by anthranilate synthase component I: BBCT_0985.
- Chorismate => Anthranilate. Chorismate + L-Glutamine <=> Anthranilate + Pyruvate + L-Glutamate (R00986, EC 4.1.3.27). Catalysed by anthranilate synthase component I: BBCT_0985.
- Anthranilate => N-(5-Phospho-D-ribosyl)anthranilate. N-(5-Phospho-D-ribosyl)anthranilate + Diphosphate <=> Anthranilate + 5-Phospho-alpha-D-ribose 1-diphosphate (R01073, EC 2.4.2.18). Catalysed by anthranilate phosphoribosyltransferase: BBCT_1131.
- N-(5-Phospho-D-ribosyl)anthranilate <=> 1-(2-Carboxyphenylamino)-1-deoxy-D-ribulose 5-phosphate (R03509, EC 5.3.1.24). Catalysed by phosphoribosyl isomerase A: BBCT_1229.
- Indoleglycerol phosphate => L-Tryptophan. L-Serine + Indoleglycerol phosphate <=> L-Tryptophan + D-Glyceraldehyde 3-phosphate + H2O (R02722, EC 4.2.1.20). Catalysed by tryptophan synthase alpha chain: BBCT_0983; tryptophan synthase beta chain: BBCT_0984.
- O-Phospho-L-homoserine => L-Threonine. O-Phospho-L-homoserine + H2O <=> L-Threonine + Orthophosphate (R01466, EC 4.2.3.1). Catalysed by threonine synthase: BBCT_1003.
- D-Fructose 1,6-bisphosphate <=> D-Glyceraldehyde 3-phosphate. D-Fructose 1,6-bisphosphate <=> Glycerone phosphate + D-Glyceraldehyde 3-phosphate (R01068, EC 4.1.2.13). Catalysed by fructose-bisphosphate aldolase, class II: BBCT_0052.
- L-Arogenate => L-Phenylalanine. L-Arogenate <=> L-Phenylalanine + H2O + CO2 (R00691, EC 4.2.1.51). Catalysed by chorismate mutase / prephenate dehydratase: BBCT_1175.
- L-Serine + L-Homocysteine => L-Cystathionine. L-Serine + L-Homocysteine <=> L-Cystathionine + H2O (R01290, EC 4.2.1.22). Catalysed by cystathionine beta-synthase: BBCT_0473.
- D-Ribose 5-phosphate => 5-Phospho-alpha-D-ribose 1-diphosphate. ATP + D-Ribose 5-phosphate <=> AMP + 5-Phospho-alpha-D-ribose 1-diphosphate (R01049, EC 2.7.6.1). Catalysed by ribose-phosphate pyrophosphokinase: BBCT_0998, BBCT_1535.
- 3-Methyl-2-oxobutanoic acid => alpha-Isopropylmalate. alpha-Isopropylmalate + CoA <=> Acetyl-CoA + 3-Methyl-2-oxobutanoic acid + H2O (R01213, EC 2.3.3.13). Catalysed by 2-isopropylmalate synthase: BBCT_0139.
- alpha-Isopropylmalate => (2R,3S)-3-Isopropylmalate. (2R,3S)-3-Isopropylmalate <=> alpha-Isopropylmalate (R10170, EC 4.2.1.33). Catalysed by 3-isopropylmalate/(R)-2-methylmalate dehydratase large subunit: BBCT_0161; 3-isopropylmalate/(R)-2-methylmalate dehydratase small subunit: BBCT_0162.
- (2R,3S)-3-Isopropylmalate => 4-Methyl-2-oxopentanoate. (2R,3S)-3-Isopropylmalate + NAD+ <=> 4-Methyl-2-oxopentanoate + CO2 + NADH + H+ (R10052, EC 1.1.1.85). Catalysed by 3-isopropylmalate dehydrogenase: BBCT_1370.
- L-Aspartate <=> Oxaloacetate. L-Aspartate + 2-Oxoglutarate <=> Oxaloacetate + L-Glutamate (R00355, EC 2.6.1.1). Catalysed by aspartate aminotransferase: BBCT_0228; aspartate aminotransferase: BBCT_0174.
- L-Glutamate => L-Glutamine. ATP + L-Glutamate + Ammonia <=> ADP + Orthophosphate + L-Glutamine (R00253, EC 6.3.1.2). Catalysed by glutamine synthetase: BBCT_1052, BBCT_1228.
- L-Glutamine => L-Glutamate. 2 L-Glutamate + NADP+ <=> L-Glutamine + 2-Oxoglutarate + NADPH + H+ (R00114, EC 1.4.1.13). Catalysed by glutamate synthase (NADPH) large chain: BBCT_0796; glutamate synthase (NADPH) small chain: BBCT_0797.
- L-Threonine <=> Glycine. L-Threonine <=> Glycine + Acetaldehyde (R00751, EC 4.1.2.48). Catalysed by threonine aldolase: BBCT_0529.
- Glycine <=> L-Serine. 5,10-Methylenetetrahydrofolate + Glycine + H2O <=> Tetrahydrofolate + L-Serine (R00945, EC 2.1.2.1). Catalysed by glycine hydroxymethyltransferase: BBCT_1002.
- L-Serine => Pyruvate. L-Serine <=> Pyruvate + Ammonia (R00220, EC 4.3.1.17, 4.3.1.19). Catalysed by L-serine dehydratase: BBCT_0675; threonine dehydratase: BBCT_1637.
- 2-Oxoglutarate <=> L-Glutamate. L-Alanine + 2-Oxoglutarate <=> Pyruvate + L-Glutamate (R00258, EC 2.6.1.2). Catalysed by alanine-synthesizing transaminase: BBCT_0939, BBCT_1067.
- (S)-1-Pyrroline-5-carboxylate => L-Proline. L-Proline + NAD+ <=> (S)-1-Pyrroline-5-carboxylate + NADH + H+ (R01248, EC 1.5.1.2). Catalysed by pyrroline-5-carboxylate reductase: BBCT_0613.
- L-Histidinol => L-Histidine. L-Histidinol + 2 NAD+ + H2O <=> L-Histidine + 2 NADH + 2 H+ (R01158, EC 1.1.1.23). Catalysed by histidinol dehydrogenase: BBCT_1234.
- L-Leucine <=> 4-Methyl-2-oxopentanoate. L-Leucine + 2-Oxoglutarate <=> 4-Methyl-2-oxopentanoate + L-Glutamate (R01090, EC 2.6.1.42). Catalysed by branched-chain amino acid aminotransferase: BBCT_0790.

Modules complete in this genome
- Valine/isoleucine biosynthesis, pyruvate => valine / 2-oxobutanoate => isoleucine (M00019)
- Serine biosynthesis, glycerate-3P => serine (M00020)
- Ornithine biosynthesis, glutamate => ornithine (M00028)
- Citrate cycle, first carbon oxidation, oxaloacetate => 2-oxoglutarate (M00010)
- Glycolysis, core module involving three-carbon compounds (M00002)
- PRPP biosynthesis, ribose-5P => PRPP (M00005)
- Pentose phosphate pathway, non-oxidative phase, fructose-6P => ribose-5P (M00007)
- Proline biosynthesis, glutamate => proline (M00015)
- Lysine biosynthesis, succinyl-DAP pathway, aspartate => lysine (M00016)
- Methionine biosynthesis, aspartate => homoserine => methionine (M00017)
- Threonine biosynthesis, aspartate => homoserine => threonine (M00018)
- Isoleucine biosynthesis, threonine => 2-oxobutanoate => isoleucine (M00570)
- Leucine biosynthesis, 2-oxoisovalerate => 2-oxoisocaproate (M00432)
- Arginine biosynthesis, ornithine => arginine (M00844)
